# Cardiolipin Biosynthesis CL(i-13:0/18:0/23:0/25:0) (SMP0240109)

Organism: Homo sapiens
Category: Metabolite Pathway / Metabolic

## Summary
Cardiolipin (CL) is an important component of the inner mitochondrial membrane where it constitutes about 20% of the total lipid composition. It is essential for the optimal function of numerous enzymes that are involved in mitochondrial energy metabolism (Wikipedia). Cardiolipin biosynthesis occurs mainly in the mitochondria, but there also exists an alternative synthesis route for CDP-diacylglycerol that takes place in the endoplasmic reticulum. This second route may supplement this pathway. All membrane-localized enzymes are coloured dark green in the image. First, dihydroxyacetone phosphate (or glycerone phosphate) from glycolysis is used by the cytosolic enzyme glycerol-3-phosphate dehydrogenase [NAD(+)] to synthesize sn-glycerol 3-phosphate. Second, the mitochondrial outer membrane enzyme glycerol-3-phosphate acyltransferase esterifies an acyl-group to the sn-1 position of sn-glycerol 3-phosphate to form 1-acyl-sn-glycerol 3-phosphate (lysophosphatidic acid or LPA). Third, the enzyme 1-acyl-sn-glycerol-3-phosphate acyltransferase converts LPA into phosphatidic acid (PA or 1,2-diacyl-sn-glycerol 3-phosphate) by esterifying an acyl-group to the sn-2 position of the glycerol backbone. PA is then transferred to the inner mitochondrial membrane to continue cardiolipin synthesis. Fourth, magnesium-dependent phosphatidate cytidylyltransferase catalyzes the conversion of PA into CDP-diacylglycerol. Fifth, CDP-diacylglycerol--glycerol-3-phosphate 3-phosphatidyltransferase synthesizes phosphatidylglycerophosphate (PGP). Sixth, phosphatidylglycerophosphatase and protein-tyrosine phosphatase dephosphorylates PGP to form phosphatidylglycerol (PG). Last, cardiolipin synthase catalyzes the synthesis of cardiolipin by transferring a phosphatidyl group from a second CDP-diacylglycerol to PG. It requires a divalent metal cation cofactor.

## Reactions among these elements
1. Dihydroxyacetone phosphate + NADH => Glycerol 3-phosphate + NAD; enzyme: Glycerol-3-phosphate dehydrogenase [NAD(+)], cytoplasmic (GPD1)
2. Isotridecanoyl-CoA + Glycerol 3-phosphate => Coenzyme A + LysoPA(i-13:0/0:0); enzyme: Glycerol-3-phosphate acyltransferase (GPAM)

## Proteins
Glycerol-3-phosphate dehydrogenase [NAD(+)], cytoplasmic (GPD1, P21695); 1-Acyl-sn-glycerol-3-phosphate acyltransferase epsilon (AGPAT5, Q9NUQ2); Phosphatidate cytidylyltransferase 2 (CDS2, O95674); CDP-diacylglycerol--glycerol-3-phosphate 3-phosphatidyltransferase, mitochondrial (PGS1, Q32NB8); Phosphatidylglycerophosphatase and protein-tyrosine phosphatase 1 (PTPMT1, Q8WUK0); Cardiolipin synthase (CRLS1, Q9UJA2); Glycerol-3-phosphate acyltransferase

## Genes in the diagram
GPAM

## Metabolites
Coenzyme A; Cytidine monophosphate; Cytidine triphosphate; Dihydroxyacetone phosphate; Glycerol 3-phosphate; Hydrogen Ion; Isotridecanoyl-CoA; LysoPA(i-13:0/0:0); NAD; NADH; PG(16:0/16:0); Phosphate; Pyrophosphate; Stearoyl-CoA; Water

## References
PMID 16678169, PMID 21173190, PMID 22409430, PMID 16460752, PMID 24549054, PMID 7772607, PMID 14702039, PMID 17974005